Fatty Acid Degradation in an organism or community that the file does not name
Subsystem of F3R11 (sirno/niche_expansion_data), a genome-scale metabolic model of an organism or community that the file does not name. It holds 3 reactions and 6 genes.
The model file names no subsystems; reactions are grouped by the subsystem or pathway that their identifiers have in BiGG, VMH, KEGG or MetaCyc, so a group may be only a fragment of its pathway.

- Crotonoyl-CoA + H+ + NADH -> Butanoyl-CoA + NAD+ in the cytosol. Acyl-CoA dehydrogenase (butanoyl-CoA) (EC 1.3.99.2), encoded by SEED_fig_6666666_289137_peg_2405 or SEED_fig_6666666_289137_peg_3026.
- H+ + Trans-Hex-2-enoyl-CoA + NADH -> Hexanoyl-CoA (n-C6:0CoA) + NAD+ in the cytosol. Acyl-CoA dehydrogenase (hexanoyl-CoA) (EC 1.3.1.44), encoded by SEED_fig_6666666_289137_peg_2027 or SEED_fig_6666666_289137_peg_3026.
- ATP + CoA + Tetradecanoate (n-C14:0) -> AMP + Diphosphate + Tetradecanoyl-CoA (n-C14:0CoA) in the cytosol. Fatty acid  CoA ligase  tetradecanoate, encoded by SEED_fig_6666666_289137_peg_2350 or SEED_fig_6666666_289137_peg_2479 or SEED_fig_6666666_289137_peg_586.